Valine, leucine, and isoleucine metabolism in Clostridioides difficile CD196
Subsystem of CD196HemeSink (qBioTurin/EpiCell_CDifficile), a genome-scale metabolic model of Clostridioides difficile CD196. It holds 31 reactions and 13 genes.

reaction | equation | compartment | EC | gene rule | PMID
3HBCOAHL: 3-hydroxyisobutyryl-CoA hydrolase | H2O + (S)-3-Hydroxyisobutyryl-CoA => H+ + CoA + 3-hydroxy-2-methylpropanoate | cytosol | 3.1.2.4 | - | -
HIBDkt: 3-hydroxyisobutyrate dehydrogenase | NAD+ + 3-hydroxy-2-methylpropanoate => H+ + NADH + (S)-Methylmalonate semialdehyde | cytosol | 1.1.1.35 | - | -
MMTSAO: (S)-Methylmalonate semialdehyde:NAD+ oxidoreductase (CoA-propanoylating) | NAD+ + CoA + (S)-Methylmalonate semialdehyde => NADH + CO2 + Propanoyl-CoA | cytosol | 1.2.1.27 | - | -
DHAD1: dihydroxy-acid dehydratase (2,3-dihydroxy-3-methylbutanoate) | (R)-2,3-Dihydroxy-3-methylbutanoate => H2O + 3-methyl-2-oxobutanoate | cytosol | 4.2.1.9 | 645462.11.peg.1997 | -
3MOBS: 3-methyl-2-oxobutanoate synthase | H+ + CoA + 3-Carboxy-3-hydroxy-4-methylpentanoate <=> H2O + Acetyl-CoA + 3-methyl-2-oxobutanoate | cytosol | - | 645462.11.peg.910 | -
OIVD2: 2-oxoisovalerate dehydrogenase (acylating; 3-methyl-2-oxobutanoate) | NAD+ + CoA + 3-methyl-2-oxobutanoate => NADH + CO2 + isobutyryl-CoA(4-) | cytosol | 1.2.1.25 | - | -
ACOADH2: acyl-CoA dehydrogenase (Isobutiryl-CoA) | O2 + 2 isobutyryl-CoA(4-) => 2 H2O + 2 2-Methylprop-2-enoyl-CoA | cytosol | 1.3.99.2 | 645462.11.peg.797 or 645462.11.peg.400 or 645462.11.peg.980 | -
VALTA: valine transaminase | 2-Oxoglutarate + L-valine <=> L-glutamate(1-) + 3-methyl-2-oxobutanoate | cytosol | 2.6.1.42, 2.6.1.6 | - | -
ILETA: isoleucine transaminase | 2-Oxoglutarate + L-isoleucine <=> L-glutamate(1-) + 3-methyl-2-oxopentanoate | cytosol | 2.6.1.42 | - | -
OIVD3: 2-oxoisovalerate dehydrogenase (acylating; 3-methyl-2-oxopentanoate) | NAD+ + CoA + 3-methyl-2-oxopentanoate => NADH + 2-methylbutanoyl-CoA(4-) + CO2 | cytosol | 1.2.1, 1.2.1.25 | - | -
2MECOAOX: (S)-2-methylbutanoyl-coa[c]:acceptor 2,3-oxidoreductase | 2-methylbutanoyl-CoA(4-) + FAD <=> FADH2 + 2-methylcrotonoyl-CoA(4-) | cytosol | - | - | -
ACOAD20: (S)-2-methylbutanoyl-CoA:oxygen 2,3-oxidoreductase | 2 2-methylbutanoyl-CoA(4-) + O2 => 2 H2O + 2 2-methylcrotonoyl-CoA(4-) | cytosol | 1.3.99.2 | 645462.11.peg.797 or 645462.11.peg.400 or 645462.11.peg.980 | -
LEUTA: leucine transaminase | 2-Oxoglutarate + L-leucine <=> L-glutamate(1-) + 4-methyl-2-oxopentanoate | cytosol | 2.6.1.42, 2.6.1.6, 2.6.1.67 | - | -
OIVD1r: 2-oxoisovalerate dehydrogenase (acylating; 4-methyl-2-oxopentaoate) | NAD+ + CoA + 4-methyl-2-oxopentanoate <=> NADH + CO2 + Isovaleryl-CoA | cytosol | 1.2.1, 1.2.1.25 | - | -
IPMDr: 3-isopropylmalate dehydrogenase (EC 1.1.1.85) | NAD+ + 3-Carboxy-2-hydroxy-4-methylpentanoate <=> H+ + NADH + 3-Carboxy-4-methyl-2-oxopentanoate | cytosol | - | 645462.11.peg.913 | -
IPPMIa: 3-isopropylmalate dehydratase | 3-Carboxy-2-hydroxy-4-methylpentanoate <=> H2O + 2-Isopropylmaleate | cytosol | 4.2.1.33 | 645462.11.peg.911 and 645462.11.peg.912 | -
IPPMIb: 2-isopropylmalate hydratase | H2O + 2-Isopropylmaleate <=> 3-Carboxy-3-hydroxy-4-methylpentanoate | cytosol | 4.2.1.33 | 645462.11.peg.911 and 645462.11.peg.912 | -
KARA1: ketol-acid reductoisomerase (2,3-dihydroxy-3-methylbutanoate) | NADP+ + (R)-2,3-Dihydroxy-3-methylbutanoate <=> H+ + NADPH + (S)-2-Acetolactate | cytosol | 1.1.1.383, 1.1.1.86 | 645462.11.peg.1501 | -
ACLS_b: 2-Acetolactate pyruvate-lyase (carboxylating) | Thiamine diphosphate + (S)-2-Acetolactate <=> pyruvate + Hydroxy ethyl Thiamin diphosphate | cytosol | 2.2.1.6 | 645462.11.peg.1502 | -
ACHBPL: (S)-2-Aceto-2-hydroxybutanoate pyruvate-lyase (carboxylating) | Hydroxy ethyl Thiamin diphosphate + 2-Oxobutanoate <=> (S)-2-Aceto-2-hydroxybutanoate + Thiamine diphosphate | cytosol | - | 645462.11.peg.1502 | -
2AHBUTI: (S)-2-Aceto-2-hydroxybutanoate isomerase | (S)-2-Aceto-2-hydroxybutanoate <=> (R)-3-Hydroxy-3-methyl-2-oxopentanoate | cytosol | - | 645462.11.peg.1501 | -
23DHMPO: (R)-2,3-Dihydroxy-3-methylpentanoate:NADP+ oxidoreductase | (R)-2,3-Dihydroxy-3-methylpentanoate + NADP+ <=> H+ + (R)-3-Hydroxy-3-methyl-2-oxopentanoate + NADPH | cytosol | - | 645462.11.peg.1501 | -
KARA2: ketol-acid reductoisomerase (2-Acetolactate) | H+ + NADPH + (S)-2-Aceto-2-hydroxybutanoate <=> (R)-2,3-Dihydroxy-3-methylpentanoate + NADP+ | cytosol | 1.1.1.86 | 645462.11.peg.1501 | -
DHAD2: Dihydroxy-acid dehydratase (2,3-dihydroxy-3-methylpentanoate) | (R)-2,3-Dihydroxy-3-methylpentanoate => H2O + 3-methyl-2-oxopentanoate | cytosol | 4.2.1.9 | 645462.11.peg.1997 | -
ACLS_a: pyruvatethiamin diphosphate acetaldehydetransferase | H+ + pyruvate + Thiamine diphosphate => CO2 + Hydroxy ethyl Thiamin diphosphate | cytosol | - | 645462.11.peg.1502 | -
ALACI: (S)-2-Acetolactate isomerase | (S)-2-Acetolactate <=> 2-Oxo-3-hydroxyisovalerate | cytosol | - | 645462.11.peg.1501 | -
KARA3: ketol-acid reductoisomerase (2,3-dihydroxy-3-methylbutanoate) | NADP+ + (R)-2,3-Dihydroxy-3-methylbutanoate <=> H+ + NADPH + 2-Oxo-3-hydroxyisovalerate | cytosol | - | 645462.11.peg.1501 | -
LEUO: Leucine oxidation by gut bacteria | 2 H2O + 3 L-leucine => CO2 + 3 Ammonium + 2 Isocaproate + Isovalerate, 3-Methylbutanoate | cytosol | - | - | -
MACCOAT: 2-Methylacetyl-CoA thiolase | CoA + 2-methylacetoacetyl-CoA(4-) => Acetyl-CoA + Propanoyl-CoA | cytosol | 2.3.1.16, 2.3.1.9 | 645462.11.peg.2923 | -
OCOAT1r: 3-oxoacid CoA-transferase (Succinyl-CoA: acetoacetate) | acetoacetate + Succinyl-CoA <=> Acetoacetyl-CoA + Succinate | cytosol | - | 645462.11.peg.2674 and 645462.11.peg.2673 | -
VALO: Valine oxidation by gut bacteria | 4 H2O + 5 L-valine => H+ + CO2 + 5 Ammonium + 6 Isobutyrate, 2-Methylpropanoate | cytosol | - | - | -

Genes: 645462.11.peg.1501, 645462.11.peg.910, 645462.11.peg.1502, 645462.11.peg.797, 645462.11.peg.400, 645462.11.peg.980, 645462.11.peg.1997, 645462.11.peg.913, 645462.11.peg.911, 645462.11.peg.912, 645462.11.peg.2923, 645462.11.peg.2674, 645462.11.peg.2673